Streptomycin biosynthesis in Homo sapiens
Subsystem of Path2Models BMID000000140905, a genome-scale metabolic model of Homo sapiens. It holds 4 reactions and 15 genes.
The model assigns no subsystems; reactions are grouped by the KEGG pathway of their KEGG reaction, so a group may be only a fragment of its pathway. Arrows are two-way because the pipeline did not curate directions.

1. ATP:D-glucose 6-phosphotransferase (MNXR2720_i), EC 2.7.1.1, 2.7.1.2
   H(+) + beta-D-glucose 6-phosphate(2-) + ADP <=> ATP + D-glucopyranose  (intracellular)
   Genes: HK1 or HK2 or HK3 or HKDC1 or GCK
   KEGG R00299

2. 1D-myo-inositol-3-phosphate lyase (isomerizing) (MNXR60386_i), EC 5.5.1.4
   beta-D-glucose 6-phosphate(2-) <=> 1D-myo-inositol 3-phosphate(2-)  (intracellular)
   Genes: ISYNA1 or MetaCyc_HS02782_MONOMER
   KEGG R07324

3. 1D-myo-Inositol 3-phosphate phosphohydrolase (MNXR3546_i), EC 3.1.3.25
   H2O + 1D-myo-inositol 3-phosphate(2-) <=> myo-inositol + phosphate  (intracellular)
   Genes: IMPA1 or IMPA2 or BPNT2 or MetaCyc_HS06822_MONOMER or MetaCyc_HS05783_MONOMER or MetaCyc_HS02567_MONOMER
   KEGG R01187

4. dTDPglucose 4,6-hydro-lyase (MNXR5009_i), EC 4.2.1.46
   H2O + dTDP-4-dehydro-6-deoxy-alpha-D-glucose <=> dTDP-alpha-D-glucose  (intracellular)
   Genes: TGDS or MetaCyc_HS01603_MONOMER
   KEGG R06513

Genes: HK1, HK2, HK3, HKDC1, GCK, ISYNA1, MetaCyc_HS02782_MONOMER, IMPA1, IMPA2, BPNT2, MetaCyc_HS06822_MONOMER, MetaCyc_HS05783_MONOMER, MetaCyc_HS02567_MONOMER, TGDS, MetaCyc_HS01603_MONOMER